A KEGG organism pathway
Organism: Brucella melitensis M5-90 (Prokaryotes > Bacteria > Alphaproteobacteria > Brucella) (part 2 of 8)
Projected from a reference pathway through KEGG orthologs, so not all of it need apply to this organism.

Reaction sequence 7:
7. 3-(Imidazol-4-yl)-2-oxopropyl phosphate <=> L-Histidinol phosphate. L-Histidinol phosphate + 2-Oxoglutarate <=> 3-(Imidazol-4-yl)-2-oxopropyl phosphate + L-Glutamate (R03243, EC 2.6.1.9). Catalysed by histidinol-phosphate aminotransferase: BM590_A0653, BM590_A1974.
8. L-Histidinol phosphate <=> L-Histidinol. L-Histidinol phosphate + H2O <=> L-Histidinol + Orthophosphate (R03013, EC 3.1.3.15). Catalysed by histidinol-phosphatase: BM590_B0048.
9. L-Histidinol <=> L-Histidinal. L-Histidinol + NAD+ <=> L-Histidinal + NADH + H+ (R03012, EC 1.1.1.23). Catalysed by histidinol dehydrogenase: BM590_A0283.
10. L-Histidinal <=> L-Histidine. L-Histidinal + H2O + NAD+ <=> L-Histidine + NADH + H+ (R01163, EC 1.1.1.23). Catalysed by histidinol dehydrogenase: BM590_A0283.

Reaction sequence 8:
1. L-Aspartate <=> 4-Phospho-L-aspartate. ATP + L-Aspartate <=> ADP + 4-Phospho-L-aspartate (R00480, EC 2.7.2.4). Catalysed by aspartate kinase: BM590_A1858.
2. 4-Phospho-L-aspartate <=> L-Aspartate 4-semialdehyde. L-Aspartate 4-semialdehyde + Orthophosphate + NADP+ <=> 4-Phospho-L-aspartate + NADPH + H+ (R02291, EC 1.2.1.11). Catalysed by aspartate-semialdehyde dehydrogenase: BM590_B0849.
3. L-Aspartate 4-semialdehyde <=> (2S,4S)-4-Hydroxy-2,3,4,5-tetrahydrodipicolinate. L-Aspartate 4-semialdehyde + Pyruvate <=> (2S,4S)-4-Hydroxy-2,3,4,5-tetrahydrodipicolinate + H2O (R10147, EC 4.3.3.7). Catalysed by 4-hydroxy-tetrahydrodipicolinate synthase: BM590_A0664, BM590_B0375.
4. (2S,4S)-4-Hydroxy-2,3,4,5-tetrahydrodipicolinate <=> 2,3,4,5-Tetrahydrodipicolinate. 2,3,4,5-Tetrahydrodipicolinate + NAD+ + H2O <=> (2S,4S)-4-Hydroxy-2,3,4,5-tetrahydrodipicolinate + NADH + H+ (R04198, EC 1.17.1.8). Catalysed by 4-hydroxy-tetrahydrodipicolinate reductase: dapB (BM590_B1025). Alternatively: 2,3,4,5-Tetrahydrodipicolinate + NADP+ + H2O <=> (2S,4S)-4-Hydroxy-2,3,4,5-tetrahydrodipicolinate + NADPH + H+ (R04199, EC 1.17.1.8). Catalysed by 4-hydroxy-tetrahydrodipicolinate reductase: dapB.
5. 2,3,4,5-Tetrahydrodipicolinate <=> N-Succinyl-2-L-amino-6-oxoheptanedioate. Succinyl-CoA + 2,3,4,5-Tetrahydrodipicolinate + H2O <=> CoA + N-Succinyl-2-L-amino-6-oxoheptanedioate (R04365, EC 2.3.1.117). Catalysed by 2,3,4,5-tetrahydropyridine-2,6-dicarboxylate N-succinyltransferase: dapD (BM590_B1004).
6. N-Succinyl-2-L-amino-6-oxoheptanedioate <=> N-Succinyl-LL-2,6-diaminoheptanedioate. N-Succinyl-LL-2,6-diaminoheptanedioate + 2-Oxoglutarate <=> N-Succinyl-2-L-amino-6-oxoheptanedioate + L-Glutamate (R04475, EC 2.6.1.17). Catalysed by acetylornithine/N-succinyldiaminopimelate aminotransferase: BM590_A0328.
7. N-Succinyl-LL-2,6-diaminoheptanedioate <=> LL-2,6-Diaminoheptanedioate. N-Succinyl-LL-2,6-diaminoheptanedioate + H2O <=> Succinate + LL-2,6-Diaminoheptanedioate (R02734, EC 3.5.1.18). Catalysed by succinyl-diaminopimelate desuccinylase: dapE (BM590_B1006).
8. LL-2,6-Diaminoheptanedioate <=> meso-2,6-Diaminoheptanedioate (R02735, EC 5.1.1.7). Catalysed by diaminopimelate epimerase: BM590_A1917.
9. meso-2,6-Diaminoheptanedioate <=> L-Lysine. meso-2,6-Diaminoheptanedioate <=> L-Lysine + CO2 (R00451, EC 4.1.1.20). Catalysed by diaminopimelate decarboxylase: BM590_A1970.

Reaction sequence 9:
1. L-Leucine <=> 4-Methyl-2-oxopentanoate. L-Leucine + 2-Oxoglutarate <=> 4-Methyl-2-oxopentanoate + L-Glutamate (R01090, EC 2.6.1.42). Catalysed by branched-chain amino acid aminotransferase: BM590_B0635.
2. 4-Methyl-2-oxopentanoate + Enzyme N6-(lipoyl)lysine => [Dihydrolipoyllysine-residue (2-methylpropanoyl)transferase] S-(3-methylbutanoyl)dihydrolipoyllysine. 4-Methyl-2-oxopentanoate + Thiamin diphosphate <=> 3-Methyl-1-hydroxybutyl-ThPP + CO2 (R07601, EC 1.2.4.4). Catalysed by 2-oxoisovalerate dehydrogenase E1 component subunit alpha: BM590_B0496; 2-oxoisovalerate dehydrogenase E1 component subunit beta: BM590_B0497; 2-oxoisovalerate dehydrogenase E1 component: BM590_B0034, BM590_B1079. Then: 3-Methyl-1-hydroxybutyl-ThPP + Enzyme N6-(lipoyl)lysine <=> [Dihydrolipoyllysine-residue (2-methylpropanoyl)transferase] S-(3-methylbutanoyl)dihydrolipoyllysine + Thiamin diphosphate (R07602, EC 1.2.4.4). Catalysed by 2-oxoisovalerate dehydrogenase E1 component subunit alpha: BM590_B0496; 2-oxoisovalerate dehydrogenase E1 component subunit beta: BM590_B0497; 2-oxoisovalerate dehydrogenase E1 component: BM590_B0034, BM590_B1079.
3. [Dihydrolipoyllysine-residue (2-methylpropanoyl)transferase] S-(3-methylbutanoyl)dihydrolipoyllysine <=> 3-Methylbutanoyl-CoA + Enzyme N6-(dihydrolipoyl)lysine. 3-Methylbutanoyl-CoA + Enzyme N6-(dihydrolipoyl)lysine <=> CoA + [Dihydrolipoyllysine-residue (2-methylpropanoyl)transferase] S-(3-methylbutanoyl)dihydrolipoyllysine (R04097, EC 2.3.1.168). Catalysed by 2-oxoisovalerate dehydrogenase E2 component (dihydrolipoyl transacylase): BM590_B0498.
4. Enzyme N6-(dihydrolipoyl)lysine <=> Enzyme N6-(lipoyl)lysine. Reaction R07618 (BM590_A1124, BM590_A1905, lpdA), as in step 6 of reaction sequence 2.
5. From the product of step 3: 3-Methylbutanoyl-CoA <=> 3-Methylcrotonyl-CoA. 3-Methylbutanoyl-CoA + FAD <=> 3-Methylcrotonyl-CoA + FADH2 (R04095, EC 1.3.8.4, 1.3.8.7). Catalysed by acyl-CoA dehydrogenase: BM590_B0766; isovaleryl-CoA dehydrogenase: BM590_A0019.
6. 3-Methylcrotonyl-CoA <=> 3-Methylglutaconyl-CoA. ATP + 3-Methylcrotonyl-CoA + HCO3- <=> ADP + Orthophosphate + 3-Methylglutaconyl-CoA (R04138, EC 6.4.1.4). Catalysed by 3-methylcrotonyl-CoA carboxylase alpha subunit: BM590_A0017; 3-methylcrotonyl-CoA carboxylase beta subunit: BM590_A0018.
7. 3-Methylglutaconyl-CoA <=> (S)-3-Hydroxy-3-methylglutaryl-CoA. (S)-3-Hydroxy-3-methylglutaryl-CoA <=> 3-Methylglutaconyl-CoA + H2O (R02085, EC 4.2.1.18). Catalysed by methylglutaconyl-CoA hydratase: BM590_A0014, BM590_A0015.
8. (S)-3-Hydroxy-3-methylglutaryl-CoA <=> Acetoacetate. (S)-3-Hydroxy-3-methylglutaryl-CoA <=> Acetyl-CoA + Acetoacetate (R01360, EC 4.1.3.4). Catalysed by hydroxymethylglutaryl-CoA lyase: BM590_A0016.

Reaction sequence 10:
1. ADP <=> dADP. dADP + Thioredoxin disulfide + H2O <=> Thioredoxin + ADP (R02017, EC 1.17.4.1). Catalysed by ribonucleoside-diphosphate reductase alpha chain: BM590_A1042, BM590_B0308; ribonucleoside-diphosphate reductase beta chain: nrdF (BM590_B0309).
2. dADP <=> dATP. ATP + dADP <=> ADP + dATP (R01137, EC 2.7.4.6). Catalysed by nucleoside-diphosphate kinase: BM590_A0708.
3. New starting compound: GDP <=> dGDP. dGDP + Thioredoxin disulfide + H2O <=> GDP + Thioredoxin (R02019, EC 1.17.4.1). Catalysed by ribonucleoside-diphosphate reductase alpha chain: BM590_A1042, BM590_B0308; ribonucleoside-diphosphate reductase beta chain: nrdF.
4. dGDP <=> dGTP. ATP + dGDP <=> ADP + dGTP (R01857, EC 2.7.4.6). Catalysed by nucleoside-diphosphate kinase: BM590_A0708.
5. New starting compound: CDP <=> dCDP. dCDP + Thioredoxin disulfide + H2O <=> Thioredoxin + CDP (R02024, EC 1.17.4.1). Catalysed by ribonucleoside-diphosphate reductase alpha chain: BM590_A1042, BM590_B0308; ribonucleoside-diphosphate reductase beta chain: nrdF.
6. dCDP <=> dCTP. ATP + dCDP <=> ADP + dCTP (R02326, EC 2.7.4.6). Catalysed by nucleoside-diphosphate kinase: BM590_A0708.
7. New starting compound: UDP <=> dUDP. dUDP + Thioredoxin disulfide + H2O <=> Thioredoxin + UDP (R02018, EC 1.17.4.1). Catalysed by ribonucleoside-diphosphate reductase alpha chain: BM590_A1042, BM590_B0308; ribonucleoside-diphosphate reductase beta chain: nrdF.
8. dUDP <=> dUTP. ATP + dUDP <=> ADP + dUTP (R02331, EC 2.7.4.6). Catalysed by nucleoside-diphosphate kinase: BM590_A0708.

Reaction sequence 11:
1. Oxaloacetate <=> Phosphoenolpyruvate. ATP + Oxaloacetate <=> ADP + Phosphoenolpyruvate + CO2 (R00341, EC 4.1.1.49). Catalysed by phosphoenolpyruvate carboxykinase (ATP): BM590_A2075.
2. Phosphoenolpyruvate <=> 2-Phospho-D-glycerate. 2-Phospho-D-glycerate <=> Phosphoenolpyruvate + H2O (R00658, EC 4.2.1.11). Catalysed by enolase 1/2/3: BM590_A1131.
3. 2-Phospho-D-glycerate <=> 3-Phospho-D-glycerate (R01518, EC 5.4.2.11). Catalysed by 2,3-bisphosphoglycerate-dependent phosphoglycerate mutase: BM590_B1026.
4. 3-Phospho-D-glycerate <=> 3-Phospho-D-glyceroyl phosphate. ATP + 3-Phospho-D-glycerate <=> ADP + 3-Phospho-D-glyceroyl phosphate (R01512, EC 2.7.2.3). Catalysed by phosphoglycerate kinase: BM590_A1723.
5. 3-Phospho-D-glyceroyl phosphate <=> D-Glyceraldehyde 3-phosphate. D-Glyceraldehyde 3-phosphate + Orthophosphate + NAD+ <=> 3-Phospho-D-glyceroyl phosphate + NADH + H+ (R01061, EC 1.2.1.12). Catalysed by glyceraldehyde 3-phosphate dehydrogenase (phosphorylating): BM590_A1722.
6. D-Glyceraldehyde 3-phosphate <=> Glycerone phosphate (R01015, EC 5.3.1.1). Catalysed by triosephosphate isomerase (TIM): BM590_A1137.
7. Glycerone phosphate + D-Glyceraldehyde 3-phosphate <=> D-Fructose 1,6-bisphosphate. D-Fructose 1,6-bisphosphate <=> Glycerone phosphate + D-Glyceraldehyde 3-phosphate (R01068, EC 4.1.2.13). Catalysed by fructose-bisphosphate aldolase, class II: BM590_B0835.
8. D-Fructose 1,6-bisphosphate <=> D-Fructose 6-phosphate. D-Fructose 1,6-bisphosphate + H2O <=> D-Fructose 6-phosphate + Orthophosphate (R00762, EC 3.1.3.11). Catalysed by fructose-1,6-bisphosphatase I: BM590_B0836; fructose-1,6-bisphosphatase II / sedoheptulose-1,7-bisphosphatase: BM590_A1276.

Reaction sequence 12:
1. GTP <=> Formamidopyrimidine nucleoside triphosphate. Reaction R00428 (BM590_A1073), as in step 1 of reaction sequence 3.
2. Formamidopyrimidine nucleoside triphosphate <=> 2,5-Diaminopyrimidine nucleoside triphosphate. Reaction R05046 (BM590_A1073), as in step 2 of reaction sequence 3.
3. 2,5-Diaminopyrimidine nucleoside triphosphate <=> 2,5-Diamino-6-(5'-triphosphoryl-3',4'-trihydroxy-2'-oxopentyl)-amino-4-oxopyrimidine. Reaction R05048 (BM590_A1073), as in step 3 of reaction sequence 3.
4. 2,5-Diamino-6-(5'-triphosphoryl-3',4'-trihydroxy-2'-oxopentyl)-amino-4-oxopyrimidine <=> 7,8-Dihydroneopterin 3'-triphosphate. Reaction R04639 (BM590_A1073), as in step 4 of reaction sequence 3.
5. 7,8-Dihydroneopterin 3'-triphosphate <=> 6-Carboxy-5,6,7,8-tetrahydropterin. 7,8-Dihydroneopterin 3'-triphosphate + H2O <=> 6-Carboxy-5,6,7,8-tetrahydropterin + Acetaldehyde + Triphosphate (R09959, EC 4.1.2.50). Catalysed by 6-pyruvoyltetrahydropterin/6-carboxytetrahydropterin synthase: BM590_A1960.
6. 6-Carboxy-5,6,7,8-tetrahydropterin <=> 7-Carboxy-7-carbaguanine. 6-Carboxy-5,6,7,8-tetrahydropterin <=> 7-Carboxy-7-carbaguanine + Ammonia (R10002, EC 4.3.99.3). Catalysed by 7-carboxy-7-deazaguanine synthase: BM590_A1961.
7. 7-Carboxy-7-carbaguanine <=> 7-Cyano-7-carbaguanine. 2 ATP + Ammonia + 7-Carboxy-7-carbaguanine <=> 2 AMP + 2 Diphosphate + 7-Cyano-7-carbaguanine (R09978, EC 6.3.4.20). Catalysed by 7-cyano-7-deazaguanine synthase: BM590_A1959.
8. 7-Cyano-7-carbaguanine <=> 7-Aminomethyl-7-carbaguanine. 7-Aminomethyl-7-carbaguanine + 2 NADP+ <=> 7-Cyano-7-carbaguanine + 2 NADPH + 2 H+ (R07605, EC 1.7.1.13). Catalysed by 7-cyano-7-deazaguanine reductase: BM590_A1182.

Reaction sequence 13:
1. Phosphoenolpyruvate + D-Erythrose 4-phosphate <=> 2-Dehydro-3-deoxy-D-arabino-heptonate 7-phosphate. Phosphoenolpyruvate + D-Erythrose 4-phosphate + H2O <=> 2-Dehydro-3-deoxy-D-arabino-heptonate 7-phosphate + Orthophosphate (R01826, EC 2.5.1.54). Catalysed by 3-deoxy-7-phosphoheptulonate synthase: BM590_A1014.
2. 2-Dehydro-3-deoxy-D-arabino-heptonate 7-phosphate <=> 3-Dehydroquinate. 2-Dehydro-3-deoxy-D-arabino-heptonate 7-phosphate <=> 3-Dehydroquinate + Orthophosphate (R03083, EC 4.2.3.4). Catalysed by 3-dehydroquinate synthase: BM590_A2012.
3. 3-Dehydroquinate <=> 3-Dehydroshikimate. 3-Dehydroquinate <=> 3-Dehydroshikimate + H2O (R03084, EC 4.2.1.10). Catalysed by 3-dehydroquinate dehydratase II: BM590_A0916.
4. 3-Dehydroshikimate <=> Shikimate. Shikimate + NADP+ <=> 3-Dehydroshikimate + NADPH + H+ (R02413, EC 1.1.1.25). Catalysed by shikimate dehydrogenase: BM590_A2053.
5. Shikimate <=> Shikimate 3-phosphate. ATP + Shikimate <=> ADP + Shikimate 3-phosphate (R02412, EC 2.7.1.71). Catalysed by shikimate kinase: BM590_A2013.
6. Shikimate 3-phosphate <=> 5-O-(1-Carboxyvinyl)-3-phosphoshikimate. Phosphoenolpyruvate + Shikimate 3-phosphate <=> Orthophosphate + 5-O-(1-Carboxyvinyl)-3-phosphoshikimate (R03460, EC 2.5.1.19). Catalysed by 3-phosphoshikimate 1-carboxyvinyltransferase: BM590_A0026.
7. 5-O-(1-Carboxyvinyl)-3-phosphoshikimate <=> Chorismate. 5-O-(1-Carboxyvinyl)-3-phosphoshikimate <=> Chorismate + Orthophosphate (R01714, EC 4.2.3.5). Catalysed by chorismate synthase: BM590_A0448.

Reaction sequence 14:
1. D-Fructose 6-phosphate <=> D-Glucosamine 6-phosphate. L-Glutamine + D-Fructose 6-phosphate <=> L-Glutamate + D-Glucosamine 6-phosphate (R00768, EC 2.6.1.16). Catalysed by glutamine---fructose-6-phosphate transaminase (isomerizing): glmS (BM590_B0554), BM590_B0876.
2. D-Glucosamine 6-phosphate <=> alpha-D-Glucosamine 1-phosphate. alpha-D-Glucosamine 1-phosphate <=> D-Glucosamine 6-phosphate (R02060, EC 5.4.2.10). Catalysed by phosphoglucosamine mutase: BM590_A1682.
3. alpha-D-Glucosamine 1-phosphate <=> N-Acetyl-alpha-D-glucosamine 1-phosphate. Acetyl-CoA + alpha-D-Glucosamine 1-phosphate <=> CoA + N-Acetyl-alpha-D-glucosamine 1-phosphate (R05332, EC 2.3.1.157). Catalysed by bifunctional UDP-N-acetylglucosamine pyrophosphorylase / glucosamine-1-phosphate N-acetyltransferase: BM590_B0555.
4. N-Acetyl-alpha-D-glucosamine 1-phosphate <=> UDP-N-acetyl-alpha-D-glucosamine. UTP + N-Acetyl-alpha-D-glucosamine 1-phosphate <=> Diphosphate + UDP-N-acetyl-alpha-D-glucosamine (R00416, EC 2.7.7.23). Catalysed by bifunctional UDP-N-acetylglucosamine pyrophosphorylase / glucosamine-1-phosphate N-acetyltransferase: BM590_B0555.
5. UDP-N-acetyl-alpha-D-glucosamine <=> UDP-N-acetyl-3-(1-carboxyvinyl)-D-glucosamine. Phosphoenolpyruvate + UDP-N-acetyl-alpha-D-glucosamine <=> UDP-N-acetyl-3-(1-carboxyvinyl)-D-glucosamine + Orthophosphate (R00660, EC 2.5.1.7). Catalysed by UDP-N-acetylglucosamine 1-carboxyvinyltransferase: BM590_A0285.
6. UDP-N-acetyl-3-(1-carboxyvinyl)-D-glucosamine <=> UDP-N-acetylmuramate. UDP-N-acetylmuramate + NAD+ <=> UDP-N-acetyl-3-(1-carboxyvinyl)-D-glucosamine + NADH + H+ (R03191, EC 1.3.1.98). Catalysed by UDP-N-acetylmuramate dehydrogenase: BM590_A1430. Alternatively: UDP-N-acetylmuramate + NADP+ <=> UDP-N-acetyl-3-(1-carboxyvinyl)-D-glucosamine + NADPH + H+ (R03192, EC 1.3.1.98). Catalysed by UDP-N-acetylmuramate dehydrogenase: BM590_A1430.

Reaction sequence 15:
1. Chorismate <=> Anthranilate. Chorismate + Ammonia <=> Anthranilate + Pyruvate + H2O (R00985, EC 4.1.3.27). Catalysed by anthranilate synthase: BM590_A1564. Alternatively: Chorismate + L-Glutamine <=> Anthranilate + Pyruvate + L-Glutamate (R00986, EC 4.1.3.27). Catalysed by anthranilate synthase: BM590_A1564.
2. Anthranilate <=> N-(5-Phospho-D-ribosyl)anthranilate. N-(5-Phospho-D-ribosyl)anthranilate + Diphosphate <=> Anthranilate + 5-Phospho-alpha-D-ribose 1-diphosphate (R01073, EC 2.4.2.18). Catalysed by anthranilate phosphoribosyltransferase: BM590_A1139.
3. N-(5-Phospho-D-ribosyl)anthranilate <=> 1-(2-Carboxyphenylamino)-1-deoxy-D-ribulose 5-phosphate (R03509, EC 5.3.1.24). Catalysed by phosphoribosylanthranilate isomerase: BM590_A2095.
4. 1-(2-Carboxyphenylamino)-1-deoxy-D-ribulose 5-phosphate <=> Indoleglycerol phosphate. 1-(2-Carboxyphenylamino)-1-deoxy-D-ribulose 5-phosphate <=> Indoleglycerol phosphate + CO2 + H2O (R03508, EC 4.1.1.48). Catalysed by indole-3-glycerol phosphate synthase: BM590_A1140.
5. Indoleglycerol phosphate <=> L-Tryptophan. L-Serine + Indoleglycerol phosphate <=> L-Tryptophan + D-Glyceraldehyde 3-phosphate + H2O (R02722, EC 4.2.1.20). Catalysed by tryptophan synthase alpha chain: BM590_A2092; tryptophan synthase beta chain: BM590_A2094.

Reaction sequence 16:
1. Uracil <=> 5,6-Dihydrouracil. 5,6-Dihydrouracil + NAD+ <=> Uracil + NADH + H+ (R00977, EC 1.3.1.1). Catalysed by dihydropyrimidine dehydrogenase (NAD+) subunit PreT: BM590_A0311; dihydropyrimidine dehydrogenase (NAD+) subunit PreA: BM590_A0310.
2. 5,6-Dihydrouracil <=> 3-Ureidopropionate. 5,6-Dihydrouracil + H2O <=> 3-Ureidopropionate (R02269, EC 3.5.2.2). Catalysed by dihydropyrimidinase: BM590_A0305.
3. 3-Ureidopropionate <=> beta-Alanine. 3-Ureidopropionate + H2O <=> beta-Alanine + CO2 + Ammonia (R00905, EC 3.5.1.6). Catalysed by beta-ureidopropionase / N-carbamoyl-L-amino-acid hydrolase: BM590_A0306.
4. New starting compound: Thymine <=> (R)-5,6-Dihydrothymine. (R)-5,6-Dihydrothymine + NAD+ <=> Thymine + NADH + H+ (R11026, EC 1.3.1.1). Catalysed by dihydropyrimidine dehydrogenase (NAD+) subunit PreT: BM590_A0311; dihydropyrimidine dehydrogenase (NAD+) subunit PreA: BM590_A0310.
5. (R)-5,6-Dihydrothymine <=> (R)-3-Ureidoisobutyrate. (R)-5,6-Dihydrothymine + H2O <=> (R)-3-Ureidoisobutyrate (R03055, EC 3.5.2.2). Catalysed by dihydropyrimidinase: BM590_A0305.
6. (R)-3-Ureidoisobutyrate <=> (R)-3-Amino-2-methylpropanoate. (R)-3-Ureidoisobutyrate + H2O <=> (R)-3-Amino-2-methylpropanoate + CO2 + Ammonia (R04666, EC 3.5.1.6). Catalysed by beta-ureidopropionase / N-carbamoyl-L-amino-acid hydrolase: BM590_A0306.

Reaction sequence 17:
1. Acetyl-CoA + Oxaloacetate <=> Citrate. Reaction R00351 (BM590_A1148), as in step 1 of reaction sequence 2.
2. Citrate <=> cis-Aconitate. Reaction R01325 (BM590_A0091), as in step 2 of reaction sequence 2.
3. cis-Aconitate <=> Isocitrate. Reaction R01900 (BM590_A0091), as in step 2 of reaction sequence 2.
4. Isocitrate <=> Glyoxylate. Isocitrate <=> Succinate + Glyoxylate (R00479, EC 4.1.3.1). Catalysed by isocitrate/methylisocitrate lyase: BM590_A1603.
5. Acetyl-CoA + Glyoxylate <=> (S)-Malate. (S)-Malate + CoA <=> Acetyl-CoA + H2O + Glyoxylate (R00472, EC 2.3.3.9). Catalysed by malate synthase: BM590_A1638.
6. (S)-Malate <=> Oxaloacetate. Reaction R00342 (BM590_A1913), as in step 10 of reaction sequence 2.

Reaction sequence 18:
1. L-Aspartate <=> 4-Phospho-L-aspartate. Reaction R00480 (BM590_A1858), as in step 1 of reaction sequence 8.
2. 4-Phospho-L-aspartate <=> L-Aspartate 4-semialdehyde. Reaction R02291 (BM590_B0849), as in step 2 of reaction sequence 8.
3. L-Aspartate 4-semialdehyde <=> L-Homoserine. L-Homoserine + NAD+ <=> L-Aspartate 4-semialdehyde + NADH + H+ (R01773, EC 1.1.1.3). Catalysed by homoserine dehydrogenase: BM590_A1277. Alternatively: L-Homoserine + NADP+ <=> L-Aspartate 4-semialdehyde + NADPH + H+ (R01775, EC 1.1.1.3). Catalysed by homoserine dehydrogenase: BM590_A1277.
4. L-Homoserine <=> O-Phospho-L-homoserine. ATP + L-Homoserine <=> ADP + O-Phospho-L-homoserine (R01771, EC 2.7.1.39). Catalysed by homoserine kinase type II: BM590_A0494.
5. O-Phospho-L-homoserine <=> L-Threonine. O-Phospho-L-homoserine + H2O <=> L-Threonine + Orthophosphate (R01466, EC 4.2.3.1). Catalysed by threonine synthase: BM590_A0502.

Reaction sequence 19:
1. UDP <=> dUDP. Reaction R02018 (BM590_A1042, BM590_B0308, nrdF), as in step 7 of reaction sequence 10.
2. dUDP <=> dUTP. Reaction R02331 (BM590_A0708), as in step 8 of reaction sequence 10.
3. dUTP <=> dUMP. dUTP + H2O <=> dUMP + Diphosphate (R02100, EC 3.6.1.23). Catalysed by dUTP diphosphatase: BM590_A1665.
4. dUMP <=> dTMP. dUMP + 5,10-Methylenetetrahydrofolate <=> Dihydrofolate + dTMP (R02101, EC 2.1.1.45). Catalysed by thymidylate synthase: BM590_A1400.
5. dTMP <=> dTDP. ATP + dTMP <=> ADP + dTDP (R02094, EC 2.7.4.9). Catalysed by dTMP kinase: BM590_A0994.
6. dTDP <=> dTTP. ATP + dTDP <=> ADP + dTTP (R02093, EC 2.7.4.6). Catalysed by nucleoside-diphosphate kinase: BM590_A0708.

Reaction sequence 20 (genes listed for only part of it):
1. AMP <=> IMP. Reaction R00181. No gene is listed for this step.
2. IMP <=> Inosine. IMP + H2O <=> Inosine + Orthophosphate (R01126, EC 3.1.3.5). Catalysed by 5'/3'-nucleotidase: BM590_A0894.
3. From the substrate of step 1: AMP <=> Adenosine. AMP + H2O <=> Adenosine + Orthophosphate (R00183, EC 3.1.3.5). Catalysed by 5'/3'-nucleotidase: BM590_A0894.
4. Adenosine <=> Inosine. Adenosine + H2O <=> Inosine + Ammonia (R01560, EC 3.5.4.4). Catalysed by purine-nucleoside/S-methyl-5'-thioadenosine phosphorylase / adenosine deaminase: BM590_A1525.
5. Inosine <=> Hypoxanthine. Inosine + Orthophosphate <=> Hypoxanthine + alpha-D-Ribose 1-phosphate (R01863, EC 2.4.2.1). Catalysed by purine-nucleoside/S-methyl-5'-thioadenosine phosphorylase / adenosine deaminase: BM590_A1525.
6. Hypoxanthine <=> Xanthine. Hypoxanthine + NAD+ + H2O <=> Xanthine + NADH + H+ (R01768, EC 1.17.1.4). Catalysed by xanthine dehydrogenase small subunit: BM590_A0376; xanthine dehydrogenase large subunit: BM590_A0377.
7. Xanthine <=> Urate. Xanthine + NAD+ + H2O <=> Urate + NADH + H+ (R02103, EC 1.17.1.4). Catalysed by xanthine dehydrogenase small subunit: BM590_A0376; xanthine dehydrogenase large subunit: BM590_A0377.

Reaction sequence 21:
1. L-Glutamate <=> N-Acetyl-L-glutamate. Acetyl-CoA + L-Glutamate <=> CoA + N-Acetyl-L-glutamate (R00259, EC 2.3.1.1). Catalysed by glutamate N-acetyltransferase / amino-acid N-acetyltransferase: BM590_A1926.
2. N-Acetyl-L-glutamate <=> N-Acetyl-L-glutamate 5-phosphate. ATP + N-Acetyl-L-glutamate <=> ADP + N-Acetyl-L-glutamate 5-phosphate (R02649, EC 2.7.2.8). Catalysed by acetylglutamate kinase: BM590_B1001.
3. N-Acetyl-L-glutamate 5-phosphate <=> N-Acetyl-L-glutamate 5-semialdehyde. N-Acetyl-L-glutamate 5-semialdehyde + Orthophosphate + NADP+ <=> N-Acetyl-L-glutamate 5-phosphate + NADPH + H+ (R03443, EC 1.2.1.38). Catalysed by N-acetyl-gamma-glutamyl-phosphate reductase: BM590_A0797.
4. N-Acetyl-L-glutamate 5-semialdehyde <=> N-Acetylornithine. N-Acetylornithine + 2-Oxoglutarate <=> N-Acetyl-L-glutamate 5-semialdehyde + L-Glutamate (R02283, EC 2.6.1.11). Catalysed by acetylornithine/N-succinyldiaminopimelate aminotransferase: BM590_A0328.
5. N-Acetylornithine <=> L-Ornithine. N-Acetylornithine + L-Glutamate <=> L-Ornithine + N-Acetyl-L-glutamate (R02282, EC 2.3.1.35). Catalysed by glutamate N-acetyltransferase / amino-acid N-acetyltransferase: BM590_A1926.

Reaction sequence 22:
1. IMP <=> Xanthosine 5'-phosphate. IMP + NAD+ + H2O <=> Xanthosine 5'-phosphate + NADH + H+ (R01130, EC 1.1.1.205). Catalysed by IMP dehydrogenase: BM590_B0340.
2. Xanthosine 5'-phosphate <=> GMP. ATP + Xanthosine 5'-phosphate + Ammonia <=> AMP + Diphosphate + GMP (R01230, EC 6.3.5.2). Catalysed by GMP synthase (glutamine-hydrolysing): guaA (BM590_B0350). Alternatively: ATP + Xanthosine 5'-phosphate + L-Glutamine + H2O <=> AMP + Diphosphate + GMP + L-Glutamate (R01231, EC 6.3.5.2). Catalysed by GMP synthase (glutamine-hydrolysing): guaA.
3. GMP <=> GDP. ATP + GMP <=> ADP + GDP (R00332, EC 2.7.4.8). Catalysed by guanylate kinase: BM590_A0481.
4. GDP <=> GTP. ATP + GDP <=> ADP + GTP (R00330, EC 2.7.4.6). Catalysed by nucleoside-diphosphate kinase: BM590_A0708.

Reaction sequence 23:
1. UMP <=> UDP. ATP + UMP <=> ADP + UDP (R00158, EC 2.7.4.22). Catalysed by uridylate kinase: BM590_A1159.
2. UDP <=> UTP. ATP + UDP <=> ADP + UTP (R00156, EC 2.7.4.6). Catalysed by nucleoside-diphosphate kinase: BM590_A0708.
3. UTP <=> CTP. ATP + UTP + Ammonia <=> ADP + Orthophosphate + CTP (R00571, EC 6.3.4.2). Catalysed by CTP synthase: BM590_A1133. Alternatively: ATP + UTP + L-Glutamine + H2O <=> ADP + Orthophosphate + CTP + L-Glutamate (R00573, EC 6.3.4.2). Catalysed by CTP synthase: BM590_A1133.
4. CTP <=> CDP. ATP + CDP <=> ADP + CTP (R00570, EC 2.7.4.6). Catalysed by nucleoside-diphosphate kinase: BM590_A0708.

Reaction sequence 24:
1. D-Glucuronate <=> D-Fructuronate (R01482, EC 5.3.1.12). Catalysed by glucuronate isomerase: uxaC (BM590_B0779), BM590_B0780.
2. D-Fructuronate <=> D-Mannonate. D-Mannonate + NAD+ <=> D-Fructuronate + NADH + H+ (R02454, EC 1.1.1.57). Catalysed by fructuronate reductase: BM590_B0778.
3. D-Mannonate <=> 2-Dehydro-3-deoxy-D-gluconate. D-Mannonate <=> 2-Dehydro-3-deoxy-D-gluconate + H2O (R05606, EC 4.2.1.8). Catalysed by mannonate dehydratase: uxuA (BM590_B0782).
4. 2-Dehydro-3-deoxy-D-gluconate <=> 2-Dehydro-3-deoxy-6-phospho-D-gluconate. ATP + 2-Dehydro-3-deoxy-D-gluconate <=> ADP + 2-Dehydro-3-deoxy-6-phospho-D-gluconate (R01541, EC 2.7.1.45). Catalysed by 2-dehydro-3-deoxygluconokinase: BM590_A0865.
5. 2-Dehydro-3-deoxy-6-phospho-D-gluconate <=> Pyruvate + D-Glyceraldehyde 3-phosphate. 2-Dehydro-3-deoxy-6-phospho-D-gluconate <=> D-Glyceraldehyde 3-phosphate + Pyruvate (R05605, EC 4.1.2.14). Catalysed by 2-dehydro-3-deoxyphosphogluconate aldolase / (4S)-4-hydroxy-2-oxoglutarate aldolase: BM590_B0087.

Reaction sequence 25:
1. Pantothenate <=> D-4'-Phosphopantothenate. ATP + Pantothenate <=> ADP + D-4'-Phosphopantothenate (R03018, EC 2.7.1.33). Catalysed by type I pantothenate kinase: BM590_A2072.
2. D-4'-Phosphopantothenate <=> (R)-4'-Phosphopantothenoyl-L-cysteine. CTP + D-4'-Phosphopantothenate + L-Cysteine <=> CMP + Diphosphate + (R)-4'-Phosphopantothenoyl-L-cysteine (R04231, EC 6.3.2.5). Catalysed by phosphopantothenoylcysteine decarboxylase / phosphopantothenate---cysteine ligase: BM590_B1038.
3. (R)-4'-Phosphopantothenoyl-L-cysteine <=> Pantetheine 4'-phosphate. (R)-4'-Phosphopantothenoyl-L-cysteine <=> Pantetheine 4'-phosphate + CO2 (R03269, EC 4.1.1.36). Catalysed by phosphopantothenoylcysteine decarboxylase / phosphopantothenate---cysteine ligase: BM590_B1038.
4. Pantetheine 4'-phosphate <=> Dephospho-CoA. ATP + Pantetheine 4'-phosphate <=> Diphosphate + Dephospho-CoA (R03035, EC 2.7.7.3). Catalysed by pantetheine-phosphate adenylyltransferase: BM590_A1096.
5. Dephospho-CoA <=> CoA. ATP + Dephospho-CoA <=> ADP + CoA (R00130, EC 2.7.1.24). Catalysed by dephospho-CoA kinase: BM590_A2054.

Reaction sequence 26:
1. Pimeloyl-[acyl-carrier protein] <=> 8-Amino-7-oxononanoate. Pimeloyl-[acyl-carrier protein] + L-Alanine <=> 8-Amino-7-oxononanoate + Acyl-carrier protein + CO2 (R10124, EC 2.3.1.47). Catalysed by 8-amino-7-oxononanoate synthase: bioF (BM590_B0467).
2. New starting compound: Pimeloyl-CoA <=> 8-Amino-7-oxononanoate. Pimeloyl-CoA + L-Alanine <=> 8-Amino-7-oxononanoate + CoA + CO2 (R03210, EC 2.3.1.47). Catalysed by 8-amino-7-oxononanoate synthase: bioF.
3. 8-Amino-7-oxononanoate <=> 7,8-Diaminononanoate. S-Adenosyl-L-methionine + 8-Amino-7-oxononanoate <=> S-Adenosyl-4-methylthio-2-oxobutanoate + 7,8-Diaminononanoate (R03231, EC 2.6.1.62). Catalysed by adenosylmethionine---8-amino-7-oxononanoate aminotransferase: bioA (BM590_B0465).
4. 7,8-Diaminononanoate <=> Dethiobiotin. ATP + 7,8-Diaminononanoate + CO2 <=> ADP + Orthophosphate + Dethiobiotin (R03182, EC 6.3.3.3). Catalysed by dethiobiotin synthetase: bioD (BM590_B0466).
5. Dethiobiotin <=> Biotin. Dethiobiotin + Sulfur donor + 2 S-Adenosyl-L-methionine + 2 e- + 2 H+ <=> Biotin + 2 L-Methionine + 2 5'-Deoxyadenosine (R01078, EC 2.8.1.6). Catalysed by biotin synthase: bioB (BM590_B0468).

Reaction sequence 27:
1. Nitrate <=> Nitrite. Nitrite + Acceptor + H2O <=> Nitrate + Reduced acceptor (R00798, EC 1.7.99.-). Catalysed by nitrate reductase / nitrite oxidoreductase, alpha subunit: narG (BM590_B0293); nitrate reductase / nitrite oxidoreductase, beta subunit: narH (BM590_B0292); nitrate reductase gamma subunit: narI (BM590_B0290).
2. Nitrite <=> Nitric oxide. Nitric oxide + H2O + Ferricytochrome c <=> Nitrite + Ferrocytochrome c + H+ (R00783, EC 1.7.2.1). Catalysed by nitrite reductase (NO-forming): nirK (BM590_B0251). Alternatively: Nitric oxide + H2O + Oxidized azurin <=> Nitrite + Reduced azurin + H+ (R00785, EC 1.7.2.1). Catalysed by nitrite reductase (NO-forming): nirK.
3. Nitric oxide <=> Nitrous oxide. 2 Nitric oxide + 2 Ferrocytochrome c + 2 H+ <=> Nitrous oxide + 2 Ferricytochrome c + H2O (R00294, EC 1.7.2.5). Catalysed by nitric oxide reductase subunit C: norC (BM590_B0239); nitric oxide reductase subunit B: norB (BM590_B0240).
4. Nitrous oxide <=> Nitrogen. Nitrogen + 2 Ferricytochrome c + H2O <=> Nitrous oxide + 2 Ferrocytochrome c + 2 H+ (R02804, EC 1.7.2.4). Catalysed by nitrous-oxide reductase: BM590_B0268.

Reaction sequence 28:
1. GTP <=> (8S)-3',8-Cyclo-7,8-dihydroguanosine 5'-triphosphate. GTP + S-Adenosyl-L-methionine + Reduced acceptor <=> (8S)-3',8-Cyclo-7,8-dihydroguanosine 5'-triphosphate + 5'-Deoxyadenosine + L-Methionine + Acceptor (R09394, EC 4.1.99.22). Catalysed by GTP 3',8-cyclase: BM590_A0964.

Name of this pathway: Metabolic pathways - Brucella melitensis M5-90
KEGG pathway bmg01100
